Pathway: Purine metabolism - Mannheimia haemolytica USDA-ARS-USMARC-184
KEGG pathway mhat00230
Organism: Mannheimia haemolytica USDA-ARS-USMARC-184 (Prokaryotes > Bacteria > other Gammaproteobacteria > Mannheimia)
Projected from a reference pathway through KEGG orthologs, so not all of it need apply to this organism.
Class: Metabolism > Nucleotide metabolism

De novo purine biosynthesis, PRPP + glutamine => IMP (module M00048, complete in this genome)
1. 5-Phospho-alpha-D-ribose 1-diphosphate + L-Glutamine => 5-Phosphoribosylamine. 5-Phosphoribosylamine + Diphosphate + L-Glutamate <=> L-Glutamine + 5-Phospho-alpha-D-ribose 1-diphosphate + H2O (R01072, EC 2.4.2.14). Catalysed by amidophosphoribosyltransferase: purF (B824_11290).
2. 5-Phosphoribosylamine => 5'-Phosphoribosylglycinamide. ATP + 5-Phosphoribosylamine + Glycine <=> ADP + Orthophosphate + 5'-Phosphoribosylglycinamide (R04144, EC 6.3.4.13). Catalysed by phosphoribosylamine---glycine ligase: purD (B824_6920).
3. 5'-Phosphoribosylglycinamide => 5'-Phosphoribosyl-N-formylglycinamide. 10-Formyltetrahydrofolate + 5'-Phosphoribosylglycinamide <=> Tetrahydrofolate + 5'-Phosphoribosyl-N-formylglycinamide (R04325, EC 2.1.2.2). Catalysed by phosphoribosylglycinamide formyltransferase 1: purN (B824_19780). Alternatively: Formate + ATP + 5'-Phosphoribosylglycinamide <=> ADP + Orthophosphate + 5'-Phosphoribosyl-N-formylglycinamide (R06974, EC 6.3.1.21). Catalysed by phosphoribosylglycinamide formyltransferase 2: purT (B824_8150).
4. 5'-Phosphoribosyl-N-formylglycinamide => 2-(Formamido)-N1-(5'-phosphoribosyl)acetamidine. ATP + 5'-Phosphoribosyl-N-formylglycinamide + L-Glutamine + H2O <=> ADP + Orthophosphate + 2-(Formamido)-N1-(5'-phosphoribosyl)acetamidine + L-Glutamate (R04463, EC 6.3.5.3). Catalysed by phosphoribosylformylglycinamidine synthase: purL (B824_640).
5. 2-(Formamido)-N1-(5'-phosphoribosyl)acetamidine => Aminoimidazole ribotide. ATP + 2-(Formamido)-N1-(5'-phosphoribosyl)acetamidine <=> ADP + Orthophosphate + Aminoimidazole ribotide (R04208, EC 6.3.3.1). Catalysed by phosphoribosylformylglycinamidine cyclo-ligase: purM (B824_19620).
6. Aminoimidazole ribotide => 5-Carboxyamino-1-(5-phospho-D-ribosyl)imidazole. ATP + Aminoimidazole ribotide + HCO3- <=> ADP + Orthophosphate + 5-Carboxyamino-1-(5-phospho-D-ribosyl)imidazole (R07404, EC 6.3.4.18). Catalysed by 5-(carboxyamino)imidazole ribonucleotide synthase: purK (B824_13780).
7. 5-Carboxyamino-1-(5-phospho-D-ribosyl)imidazole <=> 1-(5-Phospho-D-ribosyl)-5-amino-4-imidazolecarboxylate (R07405, EC 5.4.99.18). Catalysed by 5-(carboxyamino)imidazole ribonucleotide mutase: purE (B824_13760).
8. 1-(5-Phospho-D-ribosyl)-5-amino-4-imidazolecarboxylate <=> 1-(5'-Phosphoribosyl)-5-amino-4-(N-succinocarboxamide)-imidazole. ATP + 1-(5-Phospho-D-ribosyl)-5-amino-4-imidazolecarboxylate + L-Aspartate <=> ADP + Orthophosphate + 1-(5'-Phosphoribosyl)-5-amino-4-(N-succinocarboxamide)-imidazole (R04591, EC 6.3.2.6). Catalysed by phosphoribosylaminoimidazole-succinocarboxamide synthase: B824_22870.
9. 1-(5'-Phosphoribosyl)-5-amino-4-(N-succinocarboxamide)-imidazole <=> 1-(5'-Phosphoribosyl)-5-amino-4-imidazolecarboxamide. 1-(5'-Phosphoribosyl)-5-amino-4-(N-succinocarboxamide)-imidazole <=> Fumarate + 1-(5'-Phosphoribosyl)-5-amino-4-imidazolecarboxamide (R04559, EC 4.3.2.2). Catalysed by adenylosuccinate lyase: purB (B824_16160).
10. 1-(5'-Phosphoribosyl)-5-amino-4-imidazolecarboxamide => 1-(5'-Phosphoribosyl)-5-formamido-4-imidazolecarboxamide. 10-Formyltetrahydrofolate + 1-(5'-Phosphoribosyl)-5-amino-4-imidazolecarboxamide <=> Tetrahydrofolate + 1-(5'-Phosphoribosyl)-5-formamido-4-imidazolecarboxamide (R04560, EC 2.1.2.3). Catalysed by phosphoribosylaminoimidazolecarboxamide formyltransferase / IMP cyclohydrolase: purH (B824_8410).
11. 1-(5'-Phosphoribosyl)-5-formamido-4-imidazolecarboxamide <=> IMP. IMP + H2O <=> 1-(5'-Phosphoribosyl)-5-formamido-4-imidazolecarboxamide (R01127, EC 3.5.4.10). Catalysed by phosphoribosylaminoimidazolecarboxamide formyltransferase / IMP cyclohydrolase: purH.

Guanine ribonucleotide biosynthesis, IMP => GDP,GTP (module M00050, complete in this genome)
1. IMP => Xanthosine 5'-phosphate. IMP + NAD+ + H2O <=> Xanthosine 5'-phosphate + NADH + H+ (R01130, EC 1.1.1.205). Catalysed by IMP dehydrogenase: guaB (B824_12050).
2. Xanthosine 5'-phosphate => GMP. ATP + Xanthosine 5'-phosphate + Ammonia <=> AMP + Diphosphate + GMP (R01230, EC 6.3.5.2). Catalysed by GMP synthase (glutamine-hydrolysing): guaA (B824_12070). Alternatively: ATP + Xanthosine 5'-phosphate + L-Glutamine + H2O <=> AMP + Diphosphate + GMP + L-Glutamate (R01231, EC 6.3.5.2). Catalysed by GMP synthase (glutamine-hydrolysing): guaA.
3. GMP <=> GDP. ATP + GMP <=> ADP + GDP (R00332, EC 2.7.4.8). Catalysed by guanylate kinase: gmk (B824_7270).
4. GDP <=> GTP. ATP + GDP <=> ADP + GTP (R00330, EC 2.7.4.6). Catalysed by nucleoside-diphosphate kinase: ndk (B824_8460).

Adenine ribonucleotide biosynthesis, IMP => ADP,ATP (module M00049, complete in this genome)
1. IMP => N6-(1,2-Dicarboxyethyl)-AMP. GTP + IMP + L-Aspartate <=> GDP + Orthophosphate + N6-(1,2-Dicarboxyethyl)-AMP (R01135, EC 6.3.4.4). Catalysed by adenylosuccinate synthase: purA (B824_17350).
2. N6-(1,2-Dicarboxyethyl)-AMP => AMP. N6-(1,2-Dicarboxyethyl)-AMP <=> Fumarate + AMP (R01083, EC 4.3.2.2). Catalysed by adenylosuccinate lyase: purB.
3. AMP <=> ADP. ATP + AMP <=> 2 ADP (R00127, EC 2.7.4.3). Catalysed by adenylate kinase: adk (B824_20780).
4. ADP <=> ATP. ATP + NDP <=> ADP + Nucleoside triphosphate (R00331, EC 2.7.4.6). Catalysed by nucleoside-diphosphate kinase: ndk.

Deoxyribonucleotide biosynthesis, ADP/GDP/CDP/UDP => dATP/dGTP/dCTP/dUTP (module M00053, complete in this genome)
1. ADP => dADP. dADP + Thioredoxin disulfide + H2O <=> Thioredoxin + ADP (R02017, EC 1.17.4.1). Catalysed by ribonucleoside-diphosphate reductase alpha chain: nrdA (B824_12750), B824_21580; ribonucleoside-diphosphate reductase beta chain: nrdB (B824_12760), B824_21570.
2. dADP <=> dATP. ATP + dADP <=> ADP + dATP (R01137, EC 2.7.4.6). Catalysed by nucleoside-diphosphate kinase: ndk.
3. New starting compound: GDP => dGDP. dGDP + Thioredoxin disulfide + H2O <=> GDP + Thioredoxin (R02019, EC 1.17.4.1). Catalysed by ribonucleoside-diphosphate reductase alpha chain: nrdA, B824_21580; ribonucleoside-diphosphate reductase beta chain: nrdB, B824_21570.
4. dGDP <=> dGTP. ATP + dGDP <=> ADP + dGTP (R01857, EC 2.7.4.6). Catalysed by nucleoside-diphosphate kinase: ndk.
5. New starting compound: CDP => dCDP. dCDP + Thioredoxin disulfide + H2O <=> Thioredoxin + CDP (R02024, EC 1.17.4.1). Catalysed by ribonucleoside-diphosphate reductase alpha chain: nrdA, B824_21580; ribonucleoside-diphosphate reductase beta chain: nrdB, B824_21570.
6. dCDP => dCTP. ATP + dCDP <=> ADP + dCTP (R02326, EC 2.7.4.6). Catalysed by nucleoside-diphosphate kinase: ndk.
7. New starting compound: UDP => dUDP. dUDP + Thioredoxin disulfide + H2O <=> Thioredoxin + UDP (R02018, EC 1.17.4.1). Catalysed by ribonucleoside-diphosphate reductase alpha chain: nrdA, B824_21580; ribonucleoside-diphosphate reductase beta chain: nrdB, B824_21570.
8. dUDP => dUTP. ATP + dUDP <=> ADP + dUTP (R02331, EC 2.7.4.6). Catalysed by nucleoside-diphosphate kinase: ndk.

Adenine ribonucleotide degradation, AMP => Urate (module M00958, partly present)
1. AMP => IMP. Reaction R00181. No gene is listed for this step.
2. IMP => Inosine. IMP + H2O <=> Inosine + Orthophosphate (R01126, EC 3.1.3.5). Catalysed by 5'/3'-nucleotidase: surE (B824_4990); 5'-nucleotidase / UDP-sugar diphosphatase: ushA (B824_12560).
3. From the substrate of step 1: AMP => Adenosine. AMP + H2O <=> Adenosine + Orthophosphate (R00183, EC 3.1.3.5). Catalysed by 5'/3'-nucleotidase: surE; 5'-nucleotidase / UDP-sugar diphosphatase: ushA.
4. Adenosine => Inosine. Adenosine + H2O <=> Inosine + Ammonia (R01560, EC 3.5.4.4). Catalysed by purine-nucleoside/S-methyl-5'-thioadenosine phosphorylase / adenosine deaminase: pgeF (B824_14070).
5. Inosine <=> Hypoxanthine. Inosine + Orthophosphate <=> Hypoxanthine + alpha-D-Ribose 1-phosphate (R01863, EC 2.4.2.1). Catalysed by purine-nucleoside phosphorylase: deoD (B824_18100); purine-nucleoside/S-methyl-5'-thioadenosine phosphorylase / adenosine deaminase: pgeF.
6. Hypoxanthine => Xanthine. Reaction R01768 or R01769. No gene is listed for this step.
7. Xanthine => Urate. Reaction R02103 or R02107. No gene is listed for this step.

Guanine ribonucleotide degradation, GMP => Urate (module M00959, partly present)
1. GMP => Guanosine. GMP + H2O <=> Guanosine + Orthophosphate (R01227, EC 3.1.3.5). Catalysed by 5'/3'-nucleotidase: surE; 5'-nucleotidase / UDP-sugar diphosphatase: ushA.
2. Guanosine <=> Guanine. Guanosine + Orthophosphate <=> Guanine + alpha-D-Ribose 1-phosphate (R02147, EC 2.4.2.1). Catalysed by purine-nucleoside phosphorylase: deoD; purine-nucleoside/S-methyl-5'-thioadenosine phosphorylase / adenosine deaminase: pgeF.
3. Guanine => Xanthine. Reaction R01676. No gene is listed for this step.
4. Xanthine => Urate. Reaction R02103 or R02107. No gene is listed for this step.

Further reactions
- (S)-Allantoin <=> Allantoate. (S)-Allantoin + H2O <=> Allantoate (R02425, EC 3.5.2.5). Catalysed by allantoinase: B824_16550, allB (B824_16650).
- D-Ribose 5-phosphate => 5-Phospho-alpha-D-ribose 1-diphosphate. ATP + D-Ribose 5-phosphate <=> AMP + 5-Phospho-alpha-D-ribose 1-diphosphate (R01049, EC 2.7.6.1). Catalysed by ribose-phosphate pyrophosphokinase: B824_14770.
- 1-(5'-Phosphoribosyl)-5-amino-4-imidazolecarboxamide <=> 5-Amino-4-imidazolecarboxyamide. 1-(5'-Phosphoribosyl)-5-amino-4-imidazolecarboxamide + Diphosphate <=> 5-Amino-4-imidazolecarboxyamide + 5-Phospho-alpha-D-ribose 1-diphosphate (R04378, EC 2.4.2.7). Catalysed by adenine phosphoribosyltransferase: apt (B824_7120).
- AMP => Adenine. AMP + H2O <=> Adenine + D-Ribose 5-phosphate (R00182, EC 3.2.2.4). Catalysed by pyrimidine/purine-5'-nucleotide nucleosidase: ppnN (B824_7760).
- Hypoxanthine => IMP. IMP + Diphosphate <=> Hypoxanthine + 5-Phospho-alpha-D-ribose 1-diphosphate (R01132, EC 2.4.2.8). Catalysed by hypoxanthine phosphoribosyltransferase: hpt (B824_14140).
- Adenine <=> Deoxyadenosine. Deoxyadenosine + Orthophosphate <=> Adenine + 2-Deoxy-D-ribose 1-phosphate (R02557, EC 2.4.2.1). Catalysed by purine-nucleoside phosphorylase: deoD.
- dAMP <=> dADP. ATP + dAMP <=> ADP + dADP (R01547, EC 2.7.4.3). Catalysed by adenylate kinase: adk.
- dAMP <=> Deoxyadenosine. dAMP + H2O <=> Deoxyadenosine + Orthophosphate (R02088, EC 3.1.3.5). Catalysed by 5'/3'-nucleotidase: surE; 5'-nucleotidase / UDP-sugar diphosphatase: ushA.
- Deoxyinosine <=> Hypoxanthine. Deoxyinosine + Orthophosphate <=> Hypoxanthine + 2-Deoxy-D-ribose 1-phosphate (R02748, EC 2.4.2.1). Catalysed by purine-nucleoside phosphorylase: deoD.
- AMP <=> Adenine. AMP + Diphosphate <=> Adenine + 5-Phospho-alpha-D-ribose 1-diphosphate (R00190, EC 2.4.2.7). Catalysed by adenine phosphoribosyltransferase: apt.
- Adenosine <=> Adenine. Adenosine + Orthophosphate <=> Adenine + alpha-D-Ribose 1-phosphate (R01561, EC 2.4.2.1). Catalysed by purine-nucleoside phosphorylase: deoD; purine-nucleoside/S-methyl-5'-thioadenosine phosphorylase / adenosine deaminase: pgeF.
- Xanthine => Xanthosine 5'-phosphate. Xanthosine 5'-phosphate + Diphosphate <=> Xanthine + 5-Phospho-alpha-D-ribose 1-diphosphate (R02142, EC 2.4.2.22, 2.4.2.8). Catalysed by hypoxanthine phosphoribosyltransferase: hpt; xanthine phosphoribosyltransferase: gpt (B824_7260).
- Xanthosine 5'-phosphate => Xanthosine. Xanthosine 5'-phosphate + H2O <=> Xanthosine + Orthophosphate (R02719, EC 3.1.3.5). Catalysed by 5'/3'-nucleotidase: surE; 5'-nucleotidase / UDP-sugar diphosphatase: ushA.
- Xanthosine <=> Xanthine. Xanthosine + Orthophosphate <=> Xanthine + alpha-D-Ribose 1-phosphate (R02297, EC 2.4.2.1). Catalysed by purine-nucleoside phosphorylase: deoD.
- Allantoate => (S)-Ureidoglycine. Allantoate + H2O <=> (S)-Ureidoglycine + Ammonia + CO2 (R02423, EC 3.5.3.9). Catalysed by allantoate deiminase: B824_16560.
- (S)-Ureidoglycine => (S)-Ureidoglycolate. (S)-Ureidoglycine + H2O <=> (S)-Ureidoglycolate + Ammonia (R05554, EC 3.5.3.26). Catalysed by (S)-ureidoglycine aminohydrolase: allE (B824_16620).
- (S)-Ureidoglycolate => Oxalureate. (S)-Ureidoglycolate + NAD+ <=> Oxalureate + NADH + H+ (R02935, EC 1.1.1.350). Catalysed by ureidoglycolate dehydrogenase (NAD+): allD (B824_16610).
- Carbamoyl phosphate => HCO3- + Ammonia. ATP + Ammonia + HCO3- <=> ADP + Carbamoyl phosphate + H2O (R00150, EC 2.7.2.2). Catalysed by carbamate kinase: arcC (B824_16590).
- (S)-Ureidoglycolate => Oxalureate. (S)-Ureidoglycolate + NADP+ <=> Oxalureate + NADPH + H+ (R02936, EC 1.1.1.154). Catalysed by ureidoglycolate dehydrogenase (NAD+): allD.
- (S)-Ureidoglycine => Glycine + Oxalureate. (S)-Ureidoglycine + Glyoxylate <=> Glycine + Oxalureate (R10908, EC 2.6.1.112). Catalysed by (S)-ureidoglycine---glyoxylate transaminase: B824_16440.
- P1,P4-Bis(5'-adenosyl)tetraphosphate => ADP. P1,P4-Bis(5'-adenosyl)tetraphosphate + H2O <=> 2 ADP (R00125, EC 3.6.1.41). Catalysed by bis(5'-nucleosyl)-tetraphosphatase (symmetrical): apaH (B824_11860).
- ATP => 3',5'-Cyclic AMP. ATP <=> 3',5'-Cyclic AMP + Diphosphate (R00089, EC 4.6.1.1). Catalysed by adenylate cyclase, class 1: B824_19300.
- 3',5'-Cyclic AMP => AMP. 3',5'-Cyclic AMP + H2O <=> AMP (R00191, EC 3.1.4.53). Catalysed by 3',5'-cyclic-AMP phosphodiesterase: cpdA (B824_23230).
- ATP => dATP. ATP + Formate <=> dATP + CO2 + H2O (R11634, EC 1.1.98.6). Catalysed by ribonucleoside-triphosphate reductase (formate): nrdD (B824_21200).
- Guanine => GMP. GMP + Diphosphate <=> Guanine + 5-Phospho-alpha-D-ribose 1-diphosphate (R01229, EC 2.4.2.22, 2.4.2.8). Catalysed by hypoxanthine phosphoribosyltransferase: hpt; xanthine phosphoribosyltransferase: gpt.
- dGTP => dGMP. dGTP + H2O <=> dGMP + Diphosphate (R01855, EC 3.6.1.-). Catalysed by XTP/dITP diphosphohydrolase: rdgB (B824_11720).
- dGMP <=> Deoxyguanosine. dGMP + H2O <=> Deoxyguanosine + Orthophosphate (R01968, EC 3.1.3.5). Catalysed by 5'/3'-nucleotidase: surE; 5'-nucleotidase / UDP-sugar diphosphatase: ushA.
- dGMP <=> dGDP. ATP + dGMP <=> ADP + dGDP (R02090, EC 2.7.4.8). Catalysed by guanylate kinase: gmk.
- N6-Succino-2-amino-2'-deoxyadenylate => dZMP. N6-Succino-2-amino-2'-deoxyadenylate <=> dZMP + Fumarate (R12851, EC 4.3.2.2). Catalysed by adenylosuccinate lyase: purB.
- dZMP => dZDP. dZMP + ATP <=> dZDP + ADP (R12852, EC 2.7.4.8). Catalysed by guanylate kinase: gmk.
- dZDP => dZTP. dZDP + ATP <=> dZTP + ADP (R12853, EC 2.7.4.6). Catalysed by nucleoside-diphosphate kinase: ndk.
- Deoxyguanosine <=> Guanine. Deoxyguanosine + Orthophosphate <=> Guanine + 2-Deoxy-D-ribose 1-phosphate (R01969, EC 2.4.2.1). Catalysed by purine-nucleoside phosphorylase: deoD.
- dGTP => Deoxyguanosine. dGTP + H2O <=> Deoxyguanosine + Triphosphate (R01856, EC 3.1.5.1). Catalysed by dGTPase: B824_8520.
- GTP => Guanosine 3'-diphosphate 5'-triphosphate. ATP + GTP <=> AMP + Guanosine 3'-diphosphate 5'-triphosphate (R00429, EC 2.7.6.5). Catalysed by GTP pyrophosphokinase: relA (B824_9200); GTP diphosphokinase / guanosine-3',5'-bis(diphosphate) 3'-diphosphatase: spoT (B824_22530).
- Guanosine 3'-diphosphate 5'-triphosphate <=> Guanosine 3',5'-bis(diphosphate). Guanosine 3'-diphosphate 5'-triphosphate + H2O <=> Guanosine 3',5'-bis(diphosphate) + Orthophosphate (R03409, EC 3.6.1.11, 3.6.1.40). Catalysed by exopolyphosphatase / guanosine-5'-triphosphate,3'-diphosphate pyrophosphatase: ppx (B824_12520).
- Guanosine 3',5'-bis(diphosphate) <=> GDP. Guanosine 3',5'-bis(diphosphate) + H2O <=> GDP + Diphosphate (R00336, EC 3.1.7.2). Catalysed by GTP diphosphokinase / guanosine-3',5'-bis(diphosphate) 3'-diphosphatase: spoT.
- GTP => 3',5'-Cyclic GMP. GTP <=> 3',5'-Cyclic GMP + Diphosphate (R00434, EC 4.6.1.1). Catalysed by adenylate cyclase, class 1: B824_19300.
- GTP => dGTP. GTP + Formate <=> dGTP + CO2 + H2O (R11633, EC 1.1.98.6). Catalysed by ribonucleoside-triphosphate reductase (formate): nrdD.
- IDP <=> ITP. ATP + IDP <=> ADP + ITP (R00722, EC 2.7.4.6). Catalysed by nucleoside-diphosphate kinase: ndk.
- ITP => IMP. ITP + H2O <=> IMP + Diphosphate (R00720, EC 3.6.1.66). Catalysed by XTP/dITP diphosphohydrolase: rdgB.
- ADP-ribose => D-Ribose 5-phosphate. ADP-ribose + H2O <=> AMP + D-Ribose 5-phosphate (R01054, EC 3.6.1.13, 3.6.1.-). Catalysed by ADP-ribose diphosphatase: nudF (B824_23140); ADP compounds hydrolase: nudE (B824_4380).
- XTP => Xanthosine 5'-phosphate. XTP + H2O <=> Xanthosine 5'-phosphate + Diphosphate (R02720, EC 3.6.1.66). Catalysed by XTP/dITP diphosphohydrolase: rdgB.
- dIDP <=> dITP. ATP + dIDP <=> ADP + dITP (R03530, EC 2.7.4.6). Catalysed by nucleoside-diphosphate kinase: ndk.
- dITP => 2'-Deoxyinosine 5'-phosphate. dITP + H2O <=> 2'-Deoxyinosine 5'-phosphate + Diphosphate (R03531, EC 3.6.1.66). Catalysed by XTP/dITP diphosphohydrolase: rdgB.
- 2',3'-Cyclic AMP => 3'-AMP. 2',3'-Cyclic AMP + H2O <=> 3'-AMP (R03537, EC 3.1.4.16). Catalysed by 2',3'-cyclic-nucleotide 2'-phosphodiesterase / 3'-nucleotidase: cpdB (B824_13380), B824_2880.
- 3'-AMP => Adenosine. 3'-AMP + H2O <=> Adenosine + Orthophosphate (R01562, EC 3.1.3.6). Catalysed by 2',3'-cyclic-nucleotide 2'-phosphodiesterase / 3'-nucleotidase: cpdB, B824_2880; 5'/3'-nucleotidase: surE.
- 2',3'-Cyclic GMP => Guanosine 3'-phosphate. 2',3'-Cyclic GMP + H2O <=> Guanosine 3'-phosphate (R05135, EC 3.1.4.16). Catalysed by 2',3'-cyclic-nucleotide 2'-phosphodiesterase / 3'-nucleotidase: cpdB, B824_2880.
- Guanosine 3'-phosphate => Guanosine. Guanosine 3'-phosphate + H2O <=> Guanosine + Orthophosphate (R02148, EC 3.1.3.6). Catalysed by 2',3'-cyclic-nucleotide 2'-phosphodiesterase / 3'-nucleotidase: cpdB, B824_2880; 5'/3'-nucleotidase: surE.

Modules complete in this genome
- De novo purine biosynthesis, PRPP + glutamine => IMP (M00048)
- Adenine ribonucleotide biosynthesis, IMP => ADP,ATP (M00049)
- Guanine ribonucleotide biosynthesis, IMP => GDP,GTP (M00050)
- Deoxyribonucleotide biosynthesis, ADP/GDP/CDP/UDP => dATP/dGTP/dCTP/dUTP (M00053)
- PRPP biosynthesis, ribose-5P => PRPP (M00005)
